EMBL GEMs Corynebacterium bouchesdurhonense SN14: Sulfur metabolism
Organism: Corynebacterium bouchesdurhonense SN14
3 reactions and 2 genes.
The model file names no subsystems; reactions are grouped by the subsystem or pathway that their identifiers have in BiGG, VMH, KEGG or MetaCyc, so a group may be only a fragment of its pathway.

1. MSHAMID
   H2O + Bimane conjugated mycothiol (mtb) -> 1D-myo-inositol 2-deoxy-D-glucopyranoside + Acetyl-cystine-bimane  (cytosol)
   Genes: WP_066530654.1

2. Mycothiol synthase (MSHS)
   Acetyl-CoA + Cys-1D-myo-inositol 2-deoxy-D-glucopyranoside -> CoA + Mycothiol (reduced)  (cytosol)
   Genes: WP_066524254.1

3. PAPSSH, EC 3.6.2.2
   H2O + 3'-Phosphoadenylyl sulfate -> 2 H+ + Adenosine 3',5'-bisphosphate + Sulfate  (cytosol)